Cardiolipin Biosynthesis CL(i-12:0/a-13:0/i-21:0/a-15:0)[rac] (SMP0357349)

Organism: Homo sapiens
Category: Metabolite Pathway / Metabolic

Summary
Cardiolipin (CL) is an important component of the inner mitochondrial membrane where it constitutes about 20% of the total lipid composition. It is essential for the optimal function of numerous enzymes that are involved in mitochondrial energy metabolism (Wikipedia). Cardiolipin biosynthesis occurs mainly in the mitochondria, but there also exists an alternative synthesis route for CDP-diacylglycerol that takes place in the endoplasmic reticulum. This second route may supplement this pathway. All membrane-localized enzymes are coloured dark green in the image. First, dihydroxyacetone phosphate (or glycerone phosphate) from glycolysis is used by the cytosolic enzyme glycerol-3-phosphate dehydrogenase [NAD(+)] to synthesize sn-glycerol 3-phosphate. Second, the mitochondrial outer membrane enzyme glycerol-3-phosphate acyltransferase esterifies an acyl-group to the sn-1 position of sn-glycerol 3-phosphate to form 1-acyl-sn-glycerol 3-phosphate (lysophosphatidic acid or LPA). Third, the enzyme 1-acyl-sn-glycerol-3-phosphate acyltransferase converts LPA into phosphatidic acid (PA or 1,2-diacyl-sn-glycerol 3-phosphate) by esterifying an acyl-group to the sn-2 position of the glycerol backbone. PA is then transferred to the inner mitochondrial membrane to continue cardiolipin synthesis. Fourth, magnesium-dependent phosphatidate cytidylyltransferase catalyzes the conversion of PA into CDP-diacylglycerol. Fifth, CDP-diacylglycerol--glycerol-3-phosphate 3-phosphatidyltransferase synthesizes phosphatidylglycerophosphate (PGP). Sixth, phosphatidylglycerophosphatase and protein-tyrosine phosphatase dephosphorylates PGP to form phosphatidylglycerol (PG). Last, cardiolipin synthase catalyzes the synthesis of cardiolipin by transferring a phosphatidyl group from a second CDP-diacylglycerol to PG. It requires a divalent metal cation cofactor.

Reactions among these elements
1. Dihydroxyacetone phosphate + NADH => Glycerol 3-phosphate + NAD; catalyst: Glycerol-3-phosphate dehydrogenase [NAD(+)], cytoplasmic (GPD1)
2. Isododecanoyl-CoA + Glycerol 3-phosphate => Coenzyme A + LysoPA(i-12:0/0:0); catalyst: Glycerol-3-phosphate acyltransferase (GPAM)
3. LysoPA(i-12:0/0:0) + Anteisotridecanoyl-CoA => PA(i-12:0/a-13:0) + Coenzyme A; catalyst: 1-Acyl-sn-glycerol-3-phosphate acyltransferase epsilon (AGPAT5)
4. Cytidine triphosphate + PA(i-12:0/a-13:0) => Pyrophosphate + CDP-DG(i-12:0/a-13:0); catalyst: Phosphatidate cytidylyltransferase 2 (CDS2)
5. CDP-DG(i-12:0/a-13:0) + Glycerol 3-phosphate => PGP(i-12:0/a-13:0) + Cytidine monophosphate; catalyst: CDP-diacylglycerol--glycerol-3-phosphate 3-phosphatidyltransferase, mitochondrial (PGS1)

Proteins
Glycerol-3-phosphate dehydrogenase [NAD(+)], cytoplasmic (GPD1, P21695); 1-Acyl-sn-glycerol-3-phosphate acyltransferase epsilon (AGPAT5, Q9NUQ2); Phosphatidate cytidylyltransferase 2 (CDS2, O95674); CDP-diacylglycerol--glycerol-3-phosphate 3-phosphatidyltransferase, mitochondrial (PGS1, Q32NB8); Phosphatidylglycerophosphatase and protein-tyrosine phosphatase 1 (PTPMT1, Q8WUK0); Cardiolipin synthase (CRLS1, Q9UJA2); Glycerol-3-phosphate acyltransferase

Genes in the diagram
GPAM

Metabolites
Anteisotridecanoyl-CoA; CDP-DG(i-12:0/a-13:0); CDP-DG(i-21:0/a-15:0); Coenzyme A; Cytidine monophosphate; Cytidine triphosphate; Dihydroxyacetone phosphate; Glycerol 3-phosphate; Hydrogen Ion; Isododecanoyl-CoA; LysoPA(i-12:0/0:0); NAD; NADH; PA(i-12:0/a-13:0); PG(16:0/16:0); PGP(i-12:0/a-13:0); Phosphate; Pyrophosphate; Water

References
PMID 16678169, PMID 21173190, PMID 22409430, PMID 16460752, PMID 24549054, PMID 7772607, PMID 14702039, PMID 17974005